One subsystem of Bacillus_anthracis_str._Ames_SEED_model (yw595/SEED), a genome-scale metabolic model of Bacillus anthracis str. Ames: 7 reactions and 3 genes.

1. GTP 7,8-8,9-dihydrolase, EC 3.5.4.16
   H2O + GTP → Formamidopyrimidine nucleoside triphosphate  (cytosol)
   Genes: peg.1411

2. Formamidopyrimidine nucleoside triphosphate 7,8-8,9-dihydrolase, EC 3.5.4.16
   H2O + Formamidopyrimidine nucleoside triphosphate ⇌ Formate + H+ + 2,5-Diaminopyrimidine nucleoside triphosphate  (cytosol)
   Genes: peg.1411

3. GTP 7,8-8,9-dihydrolase, EC 3.5.4.16
   2,5-Diaminopyrimidine nucleoside triphosphate ⇌ 2,5-Diamino-6-(5'-triphosphoryl-3',4'-trihydroxy-2'-oxopentyl)- amino-4-oxopyrimidine  (cytosol)
   Genes: peg.1411

4. 2-Amino-4-hydroxy-6-(erythro-1,2,3-trihydroxypropyl), EC 3.5.4.16
   2,5-Diamino-6-(5'-triphosphoryl-3',4'-trihydroxy-2'-oxopentyl)- amino-4-oxopyrimidine → H2O + 7,8-Dihydroneopterin 3'-triphosphate  (cytosol)
   Genes: peg.1411

5. 4a-hydroxytetrahydrobiopterin hydro-lyase, EC 4.2.1.96
   4a-Hydroxytetrahydrobiopterin ⇌ H2O + Dihydrobiopterin  (cytosol)
   Genes: peg.4235

6. NADH:6,7-dihydropteridine oxidoreductase, EC 1.5.1.34
   NADH + H+ + Dihydrobiopterin ⇌ NAD + Tetrahydrobiopterin  (cytosol)
   Genes: peg.3094

7. NADPH:6,7-dihydropteridine oxidoreductase, EC 1.5.1.34
   NADPH + H+ + Dihydrobiopterin ⇌ NADP + Tetrahydrobiopterin  (cytosol)
   Genes: peg.3094

Genes: peg.1411, peg.3094, peg.4235

Subsystem: Pterin biosynthesis